Valine, leucine, and isoleucine metabolism in an organism or community that the file does not name
Subsystem of SRR9274575.asm1 (Gibbons-Lab/2021_microbiome_course_data), a genome-scale metabolic model of an organism or community that the file does not name. It holds 20 reactions and 16 genes.
The model file names no subsystems; reactions are grouped by the subsystem or pathway that their identifiers have in BiGG, VMH, KEGG or MetaCyc, so a group may be only a fragment of its pathway.

1. 3-hydroxyisobutyryl-CoA hydrolase (3HBCOAHL), EC 3.1.2.4
   (S)-3-Hydroxyisobutyryl-CoA + H2O => 3-Hydroxy-2-methylpropanoate + CoA + H+  (cytosol)

2. Acyl CoA dehydrogenase  isobutyryl CoA (ACOADH2), EC 1.3.99.2
   2 Isobutyryl-CoA + O2 => 2 2-Methylprop-2-enoyl-CoA + 2 H2O  (cytosol)

3. Dihydroxy-acid dehydratase (2,3-dihydroxy-3-methylbutanoate) (DHAD1), EC 4.2.1.9
   (R)-2,3-Dihydroxy-3-methylbutanoate => 3-Methyl-2-oxobutanoate + H2O  (cytosol)
   Genes: k141_48_37

4. 2-isopropylmalate synthase (IPPS), EC 2.3.3.13
   3-Methyl-2-oxobutanoate + Acetyl-CoA + H2O => 3-Carboxy-3-hydroxy-4-methylpentanoate + CoA + H+  (cytosol)
   Genes: k141_52_19

5. 2-isopropylmalate hydratase (IPPMIb), EC 4.2.1.33
   2-Isopropylmaleate + H2O <=> 3-Carboxy-3-hydroxy-4-methylpentanoate  (cytosol)
   Genes: k141_12_29 or k141_12_30 or (k141_12_29 and k141_12_30)

6. Valine transaminase (VALTA), EC 2.6.1.42, 2.6.1.6
   2-Oxoglutarate + L-Valine <=> 3-Methyl-2-oxobutanoate + L-Glutamate  (cytosol)
   Genes: k141_32_5

7. Valine-pyruvate aminotransferase (VPAMTr), EC 2.6.1.66
   3-Methyl-2-oxobutanoate + L-Alanine <=> Pyruvate + L-Valine  (cytosol)
   Genes: k141_19_21 or k141_26_164

8. 2-aceto-2-hydroxybutanoate synthase (ACHBS), EC 2.2.1.6
   2-Oxobutanoate + H+ + Pyruvate => (S)-2-Aceto-2-hydroxybutanoate + CO2  (cytosol)
   Genes: k141_28_156 or k141_28_157 or (k141_28_156 and k141_28_157)

9. Ketol-acid reductoisomerase (2-Acetolactate) (KARA2), EC 1.1.1.86
   (S)-2-Aceto-2-hydroxybutanoate + H+ + NADPH <=> (R)-2,3-Dihydroxy-3-methylpentanoate + NADP+  (cytosol)
   Genes: k141_52_57 or k141_52_58

10. Dihydroxy-acid dehydratase (2,3-dihydroxy-3-methylpentanoate) (DHAD2), EC 4.2.1.9
   (R)-2,3-Dihydroxy-3-methylpentanoate => (S)-3-Methyl-2-oxopentanoate + H2O  (cytosol)
   Genes: k141_48_37

11. Isoleucine transaminase (ILETA), EC 2.6.1.42
   2-Oxoglutarate + L-Isoleucine <=> (S)-3-Methyl-2-oxopentanoate + L-Glutamate  (cytosol)
   Genes: k141_32_5

12. Leucine transaminase (LEUTA), EC 2.6.1.42, 2.6.1.6, 2.6.1.67
   2-Oxoglutarate + L-Leucine <=> 4-Methyl-2-oxopentanoate + L-Glutamate  (cytosol)
   Genes: k141_32_5

13. Acetolactate synthase (ACLS), EC 2.2.1.6
   H+ + 2 Pyruvate => (S)-2-Acetolactate + CO2  (cytosol)
   Genes: k141_28_156 or k141_28_157 or (k141_28_156 and k141_28_157)

14. Ketol-acid reductoisomerase (2,3-dihydroxy-3-methylbutanoate) (KARA1), EC 1.1.1.383, 1.1.1.86
   (R)-2,3-Dihydroxy-3-methylbutanoate + NADP+ <=> (S)-2-Acetolactate + H+ + NADPH  (cytosol)
   Genes: k141_52_57 or k141_52_58

15. IBHH
   2 methylbutyraldehyde + NADH <=> H+ + Isobutanol + NAD+  (cytosol)
   Genes: k141_19_97 or k141_33_24

16. 3-isopropylmalate dehydrogenase (IPMD), EC 1.1.1.85
   3-Carboxy-2-hydroxy-4-methylpentanoate + NAD+ => 3-Carboxy-4-methyl-2-oxopentanoate + H+ + NADH  (cytosol)
   Genes: k141_29_11

17. 2-Oxo-4-methyl-3-carboxypentanoate decarboxylation (OMCDC), EC 1.1.1.85
   3-Carboxy-4-methyl-2-oxopentanoate + H+ => 4-Methyl-2-oxopentanoate + CO2  (cytosol)
   Genes: k141_29_11 (can also be spontaneous)

18. 3-isopropylmalate dehydratase (IPPMIa), EC 4.2.1.33
   3-Carboxy-2-hydroxy-4-methylpentanoate <=> 2-Isopropylmaleate + H2O  (cytosol)
   Genes: k141_12_29 or k141_12_30 or (k141_12_29 and k141_12_30)

19. L-threonine deaminase (THRD_L), EC 4.3.1.19
   L-Threonine => 2-Oxobutanoate + Ammonium  (cytosol)
   Genes: k141_13_15 or k141_26_41 or k141_28_156 or k141_28_157

20. Isoleucine biosynthesi step i (ilvg)
   2-Oxobutanoate + Hydroxy ethyl Thiamin diphosphate => (S)-2-Aceto-2-hydroxybutanoate + Thiamine diphosphate  (cytosol)
   Genes: k141_28_157 or (k141_28_156 and k141_28_157)